De Novo Triacylglycerol Biosynthesis TG(10:0/a-17:0/i-19:0) (SMP0101504, PW102544)

Organism: Mus musculus
Category: Metabolic

Summary:
A triglyceride (TG, triacylglycerol, TAG, or triacylglyceride) is an ester derived from glycerol and three fatty acids. Triglycerides are the main constituents of body fat in humans and other animals, as well as vegetable fat. They are also present in the blood to enable the bidirectional transference of adipose fat and blood glucose from the liver, and are a major component of human skin oils (Wikipedia). De novo biosynthesis of triglycerides is also known as the phosphatidic acid pathway, and it is mainly associated with the liver and adipose tissue. All membrane-localized enzymes are coloured dark green in the image. First, dihydroxyacetone phosphate (or glycerone phosphate) from glycolysis is used by the cytosolic enzyme glycerol-3-phosphate dehydrogenase [NAD(+)] to synthesize sn-glycerol 3-phosphate. Second, the mitochondrial outer membrane enzyme glycerol-3-phosphate acyltransferase esterifies an acyl-group to the sn-1 position of sn-glycerol 3-phosphate to form 1-acyl-sn-glycerol 3-phosphate (lysophosphatidic acid or LPA). The next three steps are localized to the endoplasmic reticulum membrane. The enzyme 1-acyl-sn-glycerol-3-phosphate acyltransferase converts LPA into phosphatidic acid (1,2-diacyl-sn-glycerol 3-phosphate) by esterifying an acyl-group to the sn-2 position of the glycerol backbone. Next, magnesium-dependent phosphatidate phosphatase catalyzes the conversion of phosphatidic acid into diacylglycerol. Last, the enzyme diacylglycerol O-acyltransferase synthesizes triacylglycerol from diacylglycerol and a fatty acyl-CoA.

Proteins:
Diacylglycerol O-acyltransferase 1 (Dgat1, Q9Z2A7); Glycerol-3-phosphate acyltransferase 1, mitochondrial (Gpam, Q61586); Phosphatidate phosphatase LPIN1 (Lpin1, Q91ZP3); 1-acyl-sn-glycerol-3-phosphate acyltransferase beta (Agpat2, Q8K3K7); Glycerol-3-phosphate dehydrogenase [NAD(+)], cytoplasmic (Gpd1, P13707)

Metabolites:
Anteisoheptadecanoyl-CoA; Coenzyme A; DG(10:0/a-17:0/0:0); Decanoyl-CoA; Dihydroxyacetone phosphate; Glycerol 3-phosphate; Hydrogen Ion; Isononadecanoyl-CoA; LPA(10:0/0:0); NAD; NADH; PA(10:0/a-17:0); Phosphate; TG(10:0/a-17:0/i-19:0); Water

Steps:
1. NADH + Dihydroxyacetone phosphate + Hydrogen Ion => NAD + Glycerol 3-phosphate; catalyst: Glycerol-3-phosphate dehydrogenase [NAD(+)], cytoplasmic (Gpd1)
2. Decanoyl-CoA + Glycerol 3-phosphate => Coenzyme A + LPA(10:0/0:0); catalyst: Glycerol-3-phosphate acyltransferase 1, mitochondrial (Gpam)
3. Transport: LPA(10:0/0:0) [Mitochondrial Outer Membrane] => LPA(10:0/0:0) [Endoplasmic Reticulum Membrane]
4. Anteisoheptadecanoyl-CoA + LPA(10:0/0:0) => Coenzyme A + PA(10:0/a-17:0); catalyst: 1-acyl-sn-glycerol-3-phosphate acyltransferase beta (Agpat2)
5. PA(10:0/a-17:0) + Water => DG(10:0/a-17:0/0:0) + Phosphate; catalyst: Phosphatidate phosphatase LPIN1 (Lpin1)
6. Isononadecanoyl-CoA + DG(10:0/a-17:0/0:0) => Coenzyme A + TG(10:0/a-17:0/i-19:0); catalyst: Diacylglycerol O-acyltransferase 1 (Dgat1)

Linked pathways:
Glycolysis via Dihydroxyacetone phosphate